One subsystem of EMBL GEMs Lactobacillus ruminis ATCC 27782, a genome-scale metabolic model of Lactobacillus ruminis ATCC 27782: 107 reactions and 32 genes.
The model file names no subsystems; reactions are grouped by the subsystem or pathway that their identifiers have in BiGG, VMH, KEGG or MetaCyc, so a group may be only a fragment of its pathway.

1. 3-oxoacyl-[acyl-carrier-protein] reductase (n-C4:0), EC 1.1.1.100
   Acetoacetyl-ACP + H+ + NADPH ⇌ (3R)-3-Hydroxyacyl-[acyl-carrier protein] + NADP+  (cytosol)
   Genes: ymfI or fabG

2. 3-hydroxyacyl-[acyl-carrier-protein] dehydratase (n-C4:0), EC 4.2.1.58
   (3R)-3-Hydroxyacyl-[acyl-carrier protein] → But-2-enoyl-[acyl-carrier protein] + H2O  (cytosol)
   Genes: fabZ

3. Enoyl-[acyl-carrier-protein] reductase (NADH) (n-C4:0), EC 2.3.1.-
   But-2-enoyl-[acyl-carrier protein] + H+ + NADH → Butyryl-ACP (n-C4:0ACP) + NAD+  (cytosol)
   Genes: fabI

4. 3-oxoacyl-[acyl-carrier-protein] synthase (n-C6:0), EC 2.3.1.86
   Butyryl-ACP (n-C4:0ACP) + H+ + Malonyl-[acyl-carrier protein] → 3-Oxohexanoyl-[acyl-carrier protein] + Acyl carrier protein + CO2  (cytosol)
   Genes: LRC_RS02060 or fabF or LRC_RS07340

5. 3-oxoacyl-[acyl-carrier-protein] reductase (n-C6:0), EC 2.3.1.86
   3-Oxohexanoyl-[acyl-carrier protein] + H+ + NADPH ⇌ (R)-3-Hydroxyhexanoyl-[acyl-carrier protein] + NADP+  (cytosol)
   Genes: ymfI or fabG

6. 3-hydroxyacyl-[acyl-carrier-protein] dehydratase (n-C6:0), EC 4.2.1.59
   (R)-3-Hydroxyhexanoyl-[acyl-carrier protein] → H2O + Trans-Hex-2-enoyl-[acyl-carrier protein]  (cytosol)
   Genes: fabZ

7. Enoyl-[acyl-carrier-protein] reductase (NADH) (n-C6:0), EC 2.3.1.-
   H+ + NADH + Trans-Hex-2-enoyl-[acyl-carrier protein] → Hexanoyl-ACP (n-C6:0ACP) + NAD+  (cytosol)
   Genes: fabI

8. 3-oxoacyl-[acyl-carrier-protein] synthase (n-C8:0), EC 2.3.1.86
   H+ + Hexanoyl-ACP (n-C6:0ACP) + Malonyl-[acyl-carrier protein] → 3-Oxooctanoyl-[acyl-carrier protein] + Acyl carrier protein + CO2  (cytosol)
   Genes: LRC_RS02060 or fabF or LRC_RS07340

9. 3-oxoacyl-[acyl-carrier-protein] reductase (n-C8:0), EC 2.3.1.86
   3-Oxooctanoyl-[acyl-carrier protein] + H+ + NADPH ⇌ (R)-3-Hydroxyoctanoyl-[acyl-carrier protein] + NADP+  (cytosol)
   Genes: ymfI or fabG

10. 3-hydroxyacyl-[acyl-carrier-protein] dehydratase (n-C8:0), EC 4.2.1.59
   (R)-3-Hydroxyoctanoyl-[acyl-carrier protein] → H2O + Trans-Oct-2-enoyl-[acyl-carrier protein]  (cytosol)
   Genes: fabZ

11. Enoyl-[acyl-carrier-protein] reductase (NADH) (n-C8:0), EC 2.3.1.-
   H+ + NADH + Trans-Oct-2-enoyl-[acyl-carrier protein] → NAD+ + Octanoyl-ACP (n-C8:0ACP)  (cytosol)
   Genes: fabI

12. 3-oxoacyl-[acyl-carrier-protein] synthase (n-C10:0), EC 2.3.1.86
   H+ + Malonyl-[acyl-carrier protein] + Octanoyl-ACP (n-C8:0ACP) → 3-Oxodecanoyl-[acyl-carrier protein] + Acyl carrier protein + CO2  (cytosol)
   Genes: LRC_RS02060 or fabF or LRC_RS07340

13. 3-oxoacyl-[acyl-carrier-protein] reductase (n-C10:0), EC 2.3.1.86
   3-Oxodecanoyl-[acyl-carrier protein] + H+ + NADPH ⇌ (R)-3-Hydroxydecanoyl-[acyl-carrier protein] + NADP+  (cytosol)
   Genes: ymfI or fabG

14. 3-hydroxyacyl-[acyl-carrier-protein] dehydratase (n-C10:0), EC 4.2.1.59
   (R)-3-Hydroxydecanoyl-[acyl-carrier protein] → H2O + Trans-Dec-2-enoyl-[acyl-carrier protein]  (cytosol)
   Genes: fabZ

15. Enoyl-[acyl-carrier-protein] reductase (NADH) (n-C10:0), EC 2.3.1.-
   H+ + NADH + Trans-Dec-2-enoyl-[acyl-carrier protein] → Decanoyl-ACP (n-C10:0ACP) + NAD+  (cytosol)
   Genes: fabI

16. 3-oxoacyl-[acyl-carrier-protein] synthase (n-C12:0), EC 2.3.1.86
   Decanoyl-ACP (n-C10:0ACP) + H+ + Malonyl-[acyl-carrier protein] → 3-Oxododecanoyl-[acyl-carrier protein] + Acyl carrier protein + CO2  (cytosol)
   Genes: LRC_RS02060 or fabF or LRC_RS07340

17. 3-oxoacyl-[acyl-carrier-protein] reductase (n-C12:0), EC 2.3.1.86
   3-Oxododecanoyl-[acyl-carrier protein] + H+ + NADPH ⇌ (R)-3-Hydroxydodecanoyl-[acyl-carrier protein] + NADP+  (cytosol)
   Genes: ymfI or fabG

18. 3-hydroxyacyl-[acyl-carrier-protein] dehydratase (n-C12:0), EC 4.2.1.59
   (R)-3-Hydroxydodecanoyl-[acyl-carrier protein] → H2O + Trans-Dodec-2-enoyl-[acyl-carrier protein]  (cytosol)
   Genes: fabZ

19. Enoyl-[acyl-carrier-protein] reductase (NADH) (n-C12:0), EC 2.3.1.-
   H+ + NADH + Trans-Dodec-2-enoyl-[acyl-carrier protein] → Dodecanoyl-ACP (n-C12:0ACP) + NAD+  (cytosol)
   Genes: fabI

20. 3-oxoacyl-[acyl-carrier-protein] synthase (n-C14:0), EC 2.3.1.86
   Dodecanoyl-ACP (n-C12:0ACP) + H+ + Malonyl-[acyl-carrier protein] → 3-Oxotetradecanoyl-[acyl-carrier protein] + Acyl carrier protein + CO2  (cytosol)
   Genes: LRC_RS02060 or fabF or LRC_RS07340

21. 3-oxoacyl-[acyl-carrier-protein] reductase (n-C14:0), EC 2.3.1.86
   3-Oxotetradecanoyl-[acyl-carrier protein] + H+ + NADPH ⇌ (R)-3-Hydroxytetradecanoyl-[acyl-carrier protein] + NADP+  (cytosol)
   Genes: ymfI or fabG

22. 3-hydroxyacyl-[acyl-carrier-protein] dehydratase (n-C14:0), EC 4.2.1.59
   (R)-3-Hydroxytetradecanoyl-[acyl-carrier protein] → H2O + Trans-Tetradec-2-enoyl-[acyl-carrier protein]  (cytosol)
   Genes: fabZ

23. Enoyl-[acyl-carrier-protein] reductase (NADH) (n-C14:0), EC 2.3.1.-
   H+ + NADH + Trans-Tetradec-2-enoyl-[acyl-carrier protein] → Myristoyl-ACP (n-C14:0ACP) + NAD+  (cytosol)
   Genes: fabI

24. 3-oxoacyl-[acyl-carrier-protein] synthase (n-C16:0), EC 2.3.1.86
   H+ + Malonyl-[acyl-carrier protein] + Myristoyl-ACP (n-C14:0ACP) → 3-Oxohexadecanoyl-[acyl-carrier protein] + Acyl carrier protein + CO2  (cytosol)
   Genes: LRC_RS02060 or fabF or LRC_RS07340

25. 3-oxoacyl-[acyl-carrier-protein] reductase (n-C16:0), EC 2.3.1.86
   3-Oxohexadecanoyl-[acyl-carrier protein] + H+ + NADPH ⇌ R-3-hydroxypalmitoyl-[acyl-carrier protein] + NADP+  (cytosol)
   Genes: ymfI or fabG

26. 3-hydroxyacyl-[acyl-carrier-protein] dehydratase (n-C16:0), EC 4.2.1.59
   R-3-hydroxypalmitoyl-[acyl-carrier protein] → H2O + Trans-Hexadec-2-enoyl-[acyl-carrier protein]  (cytosol)
   Genes: fabZ

27. Enoyl-[acyl-carrier-protein] reductase (NADH) (n-C16:0), EC 1.3.1.9
   H+ + NADH + Trans-Hexadec-2-enoyl-[acyl-carrier protein] → NAD+ + Palmitoyl-ACP (n-C16:0ACP)  (cytosol)
   Genes: fabI

28. 3-oxoacyl-[acyl-carrier-protein] synthase (n-C18:0), EC 2.3.1.41
   H+ + Malonyl-[acyl-carrier protein] + Palmitoyl-ACP (n-C16:0ACP) → 3-Oxooctadecanoyl-[acyl-carrier protein] + Acyl carrier protein + CO2  (cytosol)
   Genes: LRC_RS02060 or fabF or LRC_RS07340

29. 3-oxoacyl-[acyl-carrier-protein] reductase (n-C18:0), EC 1.1.1.100
   3-Oxooctadecanoyl-[acyl-carrier protein] + H+ + NADPH ⇌ (R)-3-Hydroxyoctadecanoyl-[acyl-carrier protein] + NADP+  (cytosol)
   Genes: ymfI or fabG

30. 3-hydroxyacyl-[acyl-carrier-protein] dehydratase (n-C18:0), EC 4.2.1.61
   (R)-3-Hydroxyoctadecanoyl-[acyl-carrier protein] → H2O + Trans-octadec-2-enoyl-[acyl-carrier protein]  (cytosol)
   Genes: fabZ

31. Enoyl-[acyl-carrier-protein] reductase (NADH) (n-C18:0), EC 1.3.1.9
   H+ + NADH + Trans-octadec-2-enoyl-[acyl-carrier protein] → NAD+ + Octadecanoyl-ACP (n-C18:0ACP)  (cytosol)
   Genes: fabI

32. Enoyl-[acyl-carrier-protein] reductase (NADPH) (n-C18:0), EC 1.3.1.10
   H+ + NADPH + Trans-octadec-2-enoyl-[acyl-carrier protein] → NADP+ + Octadecanoyl-ACP (n-C18:0ACP)  (cytosol)
   Genes: fabI

33. Acyl-[acyl-carrier-protein] synthetase (n-C14:0), EC 6.2.1.20
   Acyl carrier protein + ATP + Tetradecanoate (n-C14:0) → AMP + Myristoyl-ACP (n-C14:0ACP) + Diphosphate  (cytosol)

34. Acyl-[acyl-carrier-protein] synthetase  (n-C14:1), EC 6.2.1.20
   Acyl carrier protein + ATP + Tetradecenoate (n-C14:1) → AMP + Diphosphate + Cis-tetradec-7-enoyl-[acyl-carrier protein] (n-C14:1)  (cytosol)

35. 3-oxoacyl-[acyl-carrier-protein] synthase (n-C16:1), EC 2.3.1.41
   H+ + Malonyl-[acyl-carrier protein] + Cis-tetradec-7-enoyl-[acyl-carrier protein] (n-C14:1) → 3-oxo-cis-palm-9-eoyl-[acyl-carrier protein] + Acyl carrier protein + CO2  (cytosol)
   Genes: LRC_RS02060 or fabF or LRC_RS07340

36. 3-oxoacyl-[acyl-carrier-protein] reductase (n-C16:1), EC 1.1.1.100
   3-oxo-cis-palm-9-eoyl-[acyl-carrier protein] + H+ + NADPH → (R)-3-hydroxy-cis-palm-9-eoyl-[acyl-carrier protein] + NADP+  (cytosol)
   Genes: ymfI or fabG

37. 3-hydroxyacyl-[acyl-carrier-protein] dehydratase (n-C16:1), EC 4.2.1.61
   (R)-3-hydroxy-cis-palm-9-eoyl-[acyl-carrier protein] → H2O + Trans-3-cis-9-palmitoleoyl-[acyl-carrier protein]  (cytosol)
   Genes: fabZ

38. Enoyl-[acyl-carrier-protein] reductase (NADH) (n-C16:1), EC 1.3.1.9
   H+ + NADH + Trans-3-cis-9-palmitoleoyl-[acyl-carrier protein] → Cis-hexadec-9-enoyl-[acyl-carrier protein] (n-C16:1) + NAD+  (cytosol)
   Genes: fabI

39. 3-oxoacyl-[acyl-carrier-protein] synthase (n-C18:1), EC 2.3.1.179
   H+ + Cis-hexadec-9-enoyl-[acyl-carrier protein] (n-C16:1) + Malonyl-[acyl-carrier protein] → 3-oxo-cis-vacc-11-enoyl-[acyl-carrier protein] + Acyl carrier protein + CO2  (cytosol)
   Genes: LRC_RS02060 or fabF or LRC_RS07340

40. 3-oxoacyl-[acyl-carrier-protein] reductase (n-C18:1), EC 1.1.1.100
   3-oxo-cis-vacc-11-enoyl-[acyl-carrier protein] + H+ + NADPH → (R)-3-hydroxy-cis-vacc-11-enoyl-[acyl-carrier protein] + NADP+  (cytosol)
   Genes: ymfI or fabG

41. 3-hydroxyacyl-[acyl-carrier-protein] dehydratase (n-C18:1), EC 4.2.1.61
   (R)-3-hydroxy-cis-vacc-11-enoyl-[acyl-carrier protein] → H2O + Trans-3-cis-11-vacceoyl-[acyl-carrier protein]  (cytosol)
   Genes: fabZ

42. Enoyl-[acyl-carrier-protein] reductase (NADH) (n-C18:1), EC 1.3.1.9
   H+ + NADH + Trans-3-cis-11-vacceoyl-[acyl-carrier protein] → NAD+ + Cis-octadec-11-enoyl-[acyl-carrier protein] (n-C18:1)  (cytosol)
   Genes: fabI

43. Enoyl-[acyl-carrier-protein] reductase (NADPH) (n-C18:1), EC 1.3.1.10
   H+ + NADPH + Trans-3-cis-11-vacceoyl-[acyl-carrier protein] → NADP+ + Cis-octadec-11-enoyl-[acyl-carrier protein] (n-C18:1)  (cytosol)
   Genes: fabI

44. Acyl-[acyl-carrier-protein] synthetase  (n-C16:0), EC 6.2.1.20
   Acyl carrier protein + ATP + Hexadecanoate (n-C16:0) → AMP + Palmitoyl-ACP (n-C16:0ACP) + Diphosphate  (cytosol)

45. Acyl-[acyl-carrier-protein] synthetase  (n-C16:1)
   Acyl carrier protein + ATP + Hexadecenoate (n-C16:1) → AMP + Cis-hexadec-9-enoyl-[acyl-carrier protein] (n-C16:1) + Diphosphate  (cytosol)

46. Acyl-[acyl-carrier-protein] synthetase  (n-C18:0), EC 6.2.1.20
   Acyl carrier protein + ATP + Octadecanoate (n-C18:0) → AMP + Octadecanoyl-ACP (n-C18:0ACP) + Diphosphate  (cytosol)

47. Acyl-[acyl-carrier-protein] synthetase  (n-C12:0), EC 6.2.1.
   Acyl carrier protein + ATP + Dodecanoate (n-C12:0) → AMP + Dodecanoyl-ACP (n-C12:0ACP) + Diphosphate  (cytosol)

48. Enoyl-[acyl-carrier-protein] reductase (NADPH) (n-C16:1), EC 1.3.1.10
   H+ + NADPH + Trans-3-cis-9-palmitoleoyl-[acyl-carrier protein] → Cis-hexadec-9-enoyl-[acyl-carrier protein] (n-C16:1) + NADP+  (cytosol)
   Genes: fabI

49. Enoyl-[acyl-carrier-protein] reductase (NADPH) (n-C16:0), EC 1.3.1.10
   H+ + NADPH + Trans-Hexadec-2-enoyl-[acyl-carrier protein] → NADP+ + Palmitoyl-ACP (n-C16:0ACP)  (cytosol)
   Genes: fabI

50. Enoyl-[acyl-carrier-protein] reductase (NADPH) (n-C14:0), EC 2.3.1.86
   H+ + NADPH + Trans-Tetradec-2-enoyl-[acyl-carrier protein] → Myristoyl-ACP (n-C14:0ACP) + NADP+  (cytosol)
   Genes: fabI

51. Enoyl-[acyl-carrier-protein] reductase (NADPH) (n-C12:0), EC 2.3.1.86
   H+ + NADPH + Trans-Dodec-2-enoyl-[acyl-carrier protein] → Dodecanoyl-ACP (n-C12:0ACP) + NADP+  (cytosol)
   Genes: fabI

52. Enoyl-[acyl-carrier-protein] reductase (NADPH) (n-C10:0), EC 2.3.1.86
   H+ + NADPH + Trans-Dec-2-enoyl-[acyl-carrier protein] → Decanoyl-ACP (n-C10:0ACP) + NADP+  (cytosol)
   Genes: fabI

53. Trans-2-decenoyl-ACP isomerase
   Trans-Dec-2-enoyl-[acyl-carrier protein] ⇌ Cis-dec-3-enoyl-[acyl-carrier protein] (n-C10:1)  (cytosol)

54. 3-oxoacyl-[acyl-carrier-protein] synthase (n-C12:1), EC 2.3.1.41
   Cis-dec-3-enoyl-[acyl-carrier protein] (n-C10:1) + H+ + Malonyl-[acyl-carrier protein] → 3-oxo-cis-dodec-5-enoyl-[acyl-carrier protein] + Acyl carrier protein + CO2  (cytosol)
   Genes: LRC_RS02060 or fabF or LRC_RS07340

55. 3-oxoacyl-[acyl-carrier-protein] reductase (n-C12:1), EC 1.1.1.100
   3-oxo-cis-dodec-5-enoyl-[acyl-carrier protein] + H+ + NADPH → (R)-3-hydroxy-cis-dodec-5-enoyl-[acyl-carrier protein] + NADP+  (cytosol)
   Genes: ymfI or fabG

56. 3-hydroxyacyl-[acyl-carrier-protein] dehydratase (n-C12:1), EC 4.2.1.61
   (R)-3-hydroxy-cis-dodec-5-enoyl-[acyl-carrier protein] → H2O + Trans-3-cis-5-dodecenoyl-[acyl-carrier protein]  (cytosol)
   Genes: fabZ

57. Enoyl-[acyl-carrier-protein] reductase (NADH) (n-C12:1), EC 1.3.1.9
   H+ + NADH + Trans-3-cis-5-dodecenoyl-[acyl-carrier protein] → Cis-dodec-5-enoyl-[acyl-carrier protein] (n-C12:1) + NAD+  (cytosol)
   Genes: fabI

58. 3-oxoacyl-[acyl-carrier-protein] synthase (n-C14:1), EC 2.3.1.41
   Cis-dodec-5-enoyl-[acyl-carrier protein] (n-C12:1) + H+ + Malonyl-[acyl-carrier protein] → 3-oxo-cis-myristol-7-eoyl-[acyl-carrier protein] + Acyl carrier protein + CO2  (cytosol)
   Genes: LRC_RS02060 or fabF or LRC_RS07340

59. 3-oxoacyl-[acyl-carrier-protein] reductase (n-C14:1), EC 1.1.1.100
   3-oxo-cis-myristol-7-eoyl-[acyl-carrier protein] + H+ + NADPH → (R)-3-hydroxy-cis-myristol-7-eoyl-[acyl-carrier protein] + NADP+  (cytosol)
   Genes: ymfI or fabG

60. 3-hydroxyacyl-[acyl-carrier-protein] dehydratase (n-C14:1), EC 4.2.1.61
   (R)-3-hydroxy-cis-myristol-7-eoyl-[acyl-carrier protein] → H2O + Trans-3-cis-7-myristoleoyl-[acyl-carrier protein]  (cytosol)
   Genes: fabZ

61. Enoyl-[acyl-carrier-protein] reductase (NADH) (n-C14:1), EC 1.3.1.9
   H+ + NADH + Trans-3-cis-7-myristoleoyl-[acyl-carrier protein] → NAD+ + Cis-tetradec-7-enoyl-[acyl-carrier protein] (n-C14:1)  (cytosol)
   Genes: fabI

62. Enoyl-[acyl-carrier-protein] reductase (NADPH) (n-C14:1), EC 1.3.1.10
   H+ + NADPH + Trans-3-cis-7-myristoleoyl-[acyl-carrier protein] → NADP+ + Cis-tetradec-7-enoyl-[acyl-carrier protein] (n-C14:1)  (cytosol)
   Genes: fabI

63. Enoyl-[acyl-carrier-protein] reductase (NADPH) (n-C12:1), EC 1.3.1.10
   H+ + NADPH + Trans-3-cis-5-dodecenoyl-[acyl-carrier protein] → Cis-dodec-5-enoyl-[acyl-carrier protein] (n-C12:1) + NADP+  (cytosol)
   Genes: fabI

64. Enoyl-[acyl-carrier-protein] reductase (NADPH) (n-C8:0), EC 2.3.1.86
   H+ + NADPH + Trans-Oct-2-enoyl-[acyl-carrier protein] → NADP+ + Octanoyl-ACP (n-C8:0ACP)  (cytosol)
   Genes: fabI

65. Enoyl-[acyl-carrier-protein] reductase (NADPH) (n-C6:0), EC 2.3.1.86
   H+ + NADPH + Trans-Hex-2-enoyl-[acyl-carrier protein] → Hexanoyl-ACP (n-C6:0ACP) + NADP+  (cytosol)
   Genes: fabI

66. Enoyl-[acyl-carrier-protein] reductase (NADPH) (n-C4:0), EC 2.3.1.86
   But-2-enoyl-[acyl-carrier protein] + H+ + NADPH → Butyryl-ACP (n-C4:0ACP) + NADP+  (cytosol)
   Genes: fabI

67. D-alanine-D-alanine ligase (reversible), EC 6.3.2.4
   2 D-Alanine + ATP ⇌ ADP + D-Alanyl-D-alanine + H+ + Phosphate  (cytosol)
   Genes: LRC_RS06930

68. UDP-N-acetylmuramoyl-L-alanyl-D-glutamyl-meso-2,6-diaminopimeloyl-D-alanyl-D-alanine synthetase, EC 6.3.2.10
   D-Alanyl-D-alanine + ATP + UDP-N-acetylmuramoyl-L-alanyl-D-gamma-glutamyl-meso-2,6-diaminopimelate → ADP + H+ + Phosphate + UDP-N-acetylmuramoyl-L-alanyl-D-glutamyl-meso-2,6-diaminopimeloyl-D-alanyl-D-alanine  (cytosol)
   Genes: LRC_RS01775

69. Phospho-N-acetylmuramoyl-pentapeptide-transferase (meso-2,6-diaminopimelate), EC 2.7.8.13
   Undecaprenyl phosphate + UDP-N-acetylmuramoyl-L-alanyl-D-glutamyl-meso-2,6-diaminopimeloyl-D-alanyl-D-alanine → Undecaprenyl-diphospho-N-acetylmuramoyl-L-alanyl-D-glutamyl-meso-2,6-diaminopimeloyl-D-alanyl-D-alanine + UMP  (cytosol)
   Genes: mraY

70. UDP-N-acetylglucosamine-N-acetylmuramyl-(pentapeptide)pyrophosphoryl-undecaprenol N-acetylglucosamine transferase, EC 2.4.1.227
   UDP-N-acetyl-D-glucosamine + Undecaprenyl-diphospho-N-acetylmuramoyl-L-alanyl-D-glutamyl-meso-2,6-diaminopimeloyl-D-alanyl-D-alanine → H+ + Undecaprenyl-diphospho-N-acetylmuramoyl-(N-acetylglucosamine)-L-ala-D-glu-meso-2,6-diaminopimeloyl-D-ala-D-ala + UDP  (cytosol)
   Genes: WP_014073719.1

71. Fatty-acid-CoA thioesterase (tetradecanoate), EC 3.1.2.2
   H2O + Tetradecanoyl-CoA (n-C14:0CoA) → CoA + H+ + Tetradecanoate (n-C14:0)  (cytosol)

72. Fatty-acid-CoA thioesterase (octadecanoate), EC 3.1.2.2
   H2O + Stearoyl-CoA (n-C18:0CoA) → CoA + H+ + Octadecanoate (n-C18:0)  (cytosol)

73. Fatty-acid-CoA ligase (tetradecenoate transport via vectoral Co-A coupling)
   ATP [cytosol] + CoA [cytosol] + H+ [periplasm] + Tetradecenoate (n-C14:1) [periplasm] → AMP [cytosol] + H+ [cytosol] + Diphosphate [cytosol] + Tetradecenoyl-CoA (n-C14:1CoA) [cytosol]

74. Fatty-acid-CoA thioesterase (tetradecenoate)
   H2O + Tetradecenoyl-CoA (n-C14:1CoA) → CoA + H+ + Tetradecenoate (n-C14:1)  (cytosol)

75. Fatty-acid-CoA ligase (hexadecenoate transport via vectoral Co-A coupling)
   ATP [cytosol] + CoA [cytosol] + H+ [periplasm] + Hexadecenoate (n-C16:1) [periplasm] → AMP [cytosol] + H+ [cytosol] + Hexadecenoyl-CoA (n-C16:1CoA) [cytosol] + Diphosphate [cytosol]

76. Fatty-acid-CoA thioesterase (hexadecenoate)
   H2O + Hexadecenoyl-CoA (n-C16:1CoA) → CoA + H+ + Hexadecenoate (n-C16:1)  (cytosol)

77. Fatty-acid-CoA ligase (octadecenoate transport via vectoral Co-A coupling)
   ATP [cytosol] + CoA [cytosol] + H+ [periplasm] + Octadecenoate (n-C18:1) [periplasm] → AMP [cytosol] + H+ [cytosol] + Octadecenoyl-CoA (n-C18:1CoA) [cytosol] + Diphosphate [cytosol]

78. Glucosamine-1-phosphate N-acetyltransferase, EC 2.3.1.157
   Acetyl-CoA + D-Glucosamine 1-phosphate → N-Acetyl-D-glucosamine 1-phosphate + CoA + H+  (cytosol)
   Genes: glmU

79. UDP-N-acetylglucosamine diphosphorylase, EC 2.7.7.23
   N-Acetyl-D-glucosamine 1-phosphate + H+ + UTP → Diphosphate + UDP-N-acetyl-D-glucosamine  (cytosol)
   Genes: glmU

80. UDP-N-acetylglucosamine 1-carboxyvinyltransferase, EC 2.5.1.7
   Phosphoenolpyruvate + UDP-N-acetyl-D-glucosamine → Phosphate + UDP-N-acetyl-3-O-(1-carboxyvinyl)-D-glucosamine  (cytosol)
   Genes: LRC_RS02605 or murA

81. UDP-N-acetylenolpyruvoylglucosamine reductase, EC 1.3.1.98
   H+ + NADPH + UDP-N-acetyl-3-O-(1-carboxyvinyl)-D-glucosamine → NADP+ + UDP-N-acetylmuramate  (cytosol)
   Genes: murB

82. UDP-N-acetylmuramoyl-L-alanine synthetase, EC 6.3.2.8
   L-Alanine + ATP + UDP-N-acetylmuramate → ADP + H+ + Phosphate + UDP-N-acetylmuramoyl-L-alanine  (cytosol)
   Genes: murC

83. UDP-N-acetylmuramoyl-L-alanyl-D-glutamate synthetase, EC 6.3.2.9
   ATP + D-Glutamate + UDP-N-acetylmuramoyl-L-alanine → ADP + H+ + Phosphate + UDP-N-acetylmuramoyl-L-alanyl-D-glutamate  (cytosol)
   Genes: murD

84. UDP-N-acetylmuramoyl-L-alanyl-D-glutamyl-meso-2,6-diaminopimelate synthetase, EC 6.3.2.13
   Meso-2,6-Diaminoheptanedioate + ATP + UDP-N-acetylmuramoyl-L-alanyl-D-glutamate → ADP + H+ + Phosphate + UDP-N-acetylmuramoyl-L-alanyl-D-gamma-glutamyl-meso-2,6-diaminopimelate  (cytosol)
   Genes: LRC_RS06745 or LRC_RS07120

85. Alpha-D-glucose cytidylyltransferase, EC 2.7.7.33
   CTP + D-Glucose 1-phosphate + H+ ⇌ Diphosphate + CDP-glucose  (cytosol)

86. CDP glucose 4 6 dehydratase, EC 4.2.1.45
   CDP-glucose → H2O + CDP-4-dehydro-6-deoxy-D-glucose  (cytosol)

87. CDP 4 dehydro 6 deoxyglucose reductase
   H+ + NADH + CDP-4-dehydro-6-deoxy-D-glucose → H2O + NAD+ + CDP-4-dehydro-3-6-dideoxy-D-glucose  (cytosol)

88. CDP abequose synthase
   H+ + NADH + CDP-4-dehydro-3-6-dideoxy-D-glucose → NAD+ + CDP-abequose  (cytosol)

89. Glucose-1-phosphate thymidylyltransferase, EC 2.7.7.24
   DTTP + D-Glucose 1-phosphate + H+ → DTDPglucose + Diphosphate  (cytosol)
   Genes: rfbA

90. DTDPglucose 4,6-dehydratase, EC 4.2.1.46
   DTDPglucose → DTDP-4-dehydro-6-deoxy-D-glucose + H2O  (cytosol)
   Genes: rfbB or WP_014072758.1

91. DTDP-4-dehydrorhamnose 3,5-epimerase, EC 5.1.3.13
   DTDP-4-dehydro-6-deoxy-D-glucose → DTDP-4-dehydro-6-deoxy-L-mannose  (cytosol)
   Genes: rfbC

92. DTDP-4-dehydrorhamnose reductase, EC 1.1.1.133
   DTDP-4-dehydro-6-deoxy-L-mannose + H+ + NADPH → DTDP-L-rhamnose + NADP+  (cytosol)
   Genes: rfbD

93. UTP-glucose-1-phosphate uridylyltransferase (irreversible), EC 2.7.7.9
   D-Glucose 1-phosphate + H+ + UTP → Diphosphate + UDPglucose  (cytosol)
   Genes: galU

94. UDPglucose 6-dehydrogenase, EC 1.1.1.22
   H2O + 2 NAD+ + UDPglucose → 3 H+ + 2 NADH + UDP-D-glucuronate  (cytosol)
   Genes: LRC_RS00570

95. Glutamine-fructose-6-phosphate transaminase, EC 2.6.1.16
   D-Fructose 6-phosphate + L-Glutamine → D-Glucosamine 6-phosphate + L-Glutamate  (cytosol)
   Genes: glmS

96. Phosphoglucosamine mutase, EC 5.4.2.10
   D-Glucosamine 1-phosphate ⇌ D-Glucosamine 6-phosphate  (cytosol)
   Genes: glmM

97. Glutamate racemase, EC 5.1.1.3
   D-Glutamate ⇌ L-Glutamate  (cytosol)
   Genes: murI

98. Mannose-1-phosphate guanylyltransferase (GDP), EC 2.7.7.22
   GDP + H+ + D-Mannose 1-phosphate → GDP-D-mannose + Phosphate  (cytosol)

99. Myo-inositol 1-phosphatase, EC 3.1.3.25
   H2O + 1D-myo-Inositol 1-phosphate → Myo-Inositol + Phosphate  (cytosol)
   Genes: LRC_RS06605

100. Murein polymerizing transglycosylase
   2 Undecaprenyl-diphospho-N-acetylmuramoyl-(N-acetylglucosamine)-L-ala-D-glu-meso-2,6-diaminopimeloyl-D-ala-D-ala → 2 H+ + Two linked disacharide pentapeptide murein units (uncrosslinked, middle of chain) + 2 Undecaprenyl diphosphate  (extracellular space)
   Genes: LRC_RS04875

101. Murein crosslinking transpeptidase 1A:(A2pm->D-ala) (periplasm)
   Two linked disacharide pentapeptide murein units (uncrosslinked, middle of chain) → D-Alanine + Two disacharide linked murein units, pentapeptide crosslinked tetrapeptide (A2pm->D-ala) (middle of chain)  (extracellular space)
   Genes: LRC_RS04875

102. Murein crosslinking transpeptidase 1B:(A2pm->A2pm) (periplasm)
   Two linked disacharide pentapeptide murein units (uncrosslinked, middle of chain) → D-Alanyl-D-alanine + Two disacharide linked murein units, pentapeptide corsslinked tripeptide (A2pm->A2pm) (middle of chain)  (extracellular space)
   Genes: LRC_RS04875

103. Murein polymerizing transglycosylase 2 (three linked units)
   Two linked disacharide pentapeptide murein units (uncrosslinked, middle of chain) + Undecaprenyl-diphospho-N-acetylmuramoyl-(N-acetylglucosamine)-L-ala-D-glu-meso-2,6-diaminopimeloyl-D-ala-D-ala → H+ + Three linked disacharide pentapeptide murein units (uncrosslinked, middle of chain) + Undecaprenyl diphosphate  (extracellular space)
   Genes: LRC_RS04875

104. Murein crosslinking transpeptidase 1A:(A2pm->D-ala) (periplasm)
   Three linked disacharide pentapeptide murein units (uncrosslinked, middle of chain) → 2 D-Alanine + Three disacharide linked murein units (pentapeptide crosslinked tetrapeptide (A2pm->D-ala) tetrapeptide corsslinked tetrapeptide (A2pm->D-ala)) (middle of chain)  (extracellular space)
   Genes: LRC_RS04875

105. Undecaprenyl-diphosphatase (periplasm)
   H2O + Undecaprenyl diphosphate → H+ + Phosphate + Undecaprenyl phosphate  (extracellular space)
   Genes: WP_014072885.1

106. O-antigen Acetyl-Transferase
   Acetyl-CoA + Undecaprenyl diphosphate galactose-rhamnose-mannose-abequose → CoA + Undecaprenyl diphosphate galactose-rhamnose-mannose-abequose-acetyl  (cytosol)

107. Undecaprenyl-diphosphatase
   H2O + Undecaprenyl diphosphate → H+ + Phosphate + Undecaprenyl phosphate  (cytosol)
   Genes: WP_014072885.1

Subsystem: Cell Envelope Biosynthesis